Path2Models BMID000000140949: Benzoate degradation
Organism: Anaerolinea thermophila (strain DSM 14523 / JCM 11388 / NBRC 100420 / UNI-1)
5 reactions and 3 genes.
The model assigns no subsystems; reactions are grouped by the KEGG pathway of their KEGG reaction, so a group may be only a fragment of its pathway. Arrows are two-way because the pipeline did not curate directions.

1. Acetyl-CoA:acetyl-CoA C-acetyltransferase (MNXR341_i), EC 2.3.1.16, 2.3.1.9
   CoA + acetoacetyl-CoA(4-) <-> 2 acetyl-CoA(4-)  (intracellular)
   Genes: ANT_17310

2. acetaldehyde:NAD+ oxidoreductase (CoA-acetylating) (MNXR353_i), EC 1.2.1.10
   H(+) + NADH(2-) + acetyl-CoA(4-) <-> CoA + acetaldehyde + NAD(+)  (intracellular)
   Genes: MetaCyc_GH0F_211_MONOMER

3. benzene,NADH:oxygene 1,2-oxidoreductase (MNXR7517_i), EC 1.14.12.3
   H(+) + NADH(2-) + benzene + dioxygen <-> cis-1,2-dihydrobenzene-1,2-diol + NAD(+)  (intracellular)
   Genes: ANT_17920

4. 2-Hydroxymuconate semialdehyde:NAD+ 6-oxidoreductase (MNXR55632_i), EC 1.2.1.-, 1.2.1.32, 1.2.1.85
   2-Hydroxymuconate semialdehyde + H2O + NAD(+) <-> H(+) + NADH(2-) + (3E)-2-oxohex-3-enedioate  (intracellular)
   Genes: MetaCyc_GH0F_211_MONOMER

5. 4-Oxalocrotonate carboxy-lyase (MNXR59375_i), EC 4.1.1.77
   H(+) + (3E)-2-oxohex-3-enedioate <-> CO(2) + 2-Hydroxy-2,4-pentadienoate  (intracellular)